One subsystem of AGORA2 Streptococcus pneumoniae GA47522, a genome-scale metabolic model of Streptococcus pneumoniae GA47522, version 2.01: 8 reactions and 8 genes.

reaction | equation | compartment | EC | gene rule | PMID
4-hydroxy-tetrahydrodipicolinate synthase | L-Aspartate 4-semialdehyde + Pyruvate ⇌ 4-hydroxy-tetrahydrodipicolinate + H2O + H+ | cytosol | - | 760840.3.1723.peg or 760840.3.742.peg | -
4-hydroxy-tetrahydrodipicolinate reductase | 4-hydroxy-tetrahydrodipicolinate + H+ + NADH ⇌ H2O + NAD+ + 2,3,4,5-Tetrahydrodipicolinate | cytosol | - | 760840.3.1476.peg | -
L,L-diaminopimelate aminotransferase (irreversible) | L-glutamate + H2O + H+ + 2,3,4,5-Tetrahydrodipicolinate → LL-2,6-Diaminoheptanedioate + 2-Oxoglutarate | cytosol | - | 760840.3.2007.peg | -
Acetyl-L,L-diaminopimelate aminotransferase | 2-Oxoglutarate + N6-Acetyl-LL-2,6-diaminoheptanedioate ⇌ N Acetyl L 2 amino 6 oxopimelate + L-glutamate | cytosol | 2.6.1.- | 760840.3.2006.peg | -
2,3,4,5-Tetrahydrodipicolinate conversion to L-2-Amino-6-oxopimelate (spontaneous) | H2O + H+ + 2,3,4,5-Tetrahydrodipicolinate → L-2-Amino-6-oxopimelate | cytosol | - | - | -
N-acetyl-L,L-diaminopimelate deacetylase irreversible | H2O + N6-Acetyl-LL-2,6-diaminoheptanedioate → LL-2,6-Diaminoheptanedioate + Acetate | cytosol | - | CN63_RS13055 | -
diaminopimelate decarboxylase | meso-2,6-Diaminoheptanedioate + H+ → CO2 + L-lysine | cytosol | 4.1.1.20 | CN63_RS12345 | -
lysine decarboxylase | H+ + L-lysine → 1,5-Diaminopentane + CO2 | cytosol | 4.1.1.18 | CN63_RS06270 | -

Subsystem: Lysine metabolism